A KEGG organism pathway
Organism: Arthrobacter sp. 'calajunan' LS16 (Prokaryotes > Bacteria > Actinomycetota > Arthrobacter)
Projected from a reference pathway through KEGG orthologs, so not all of it need apply to this organism.
Only part of this genome's gene assignments is listed here.

Reactions:
- 2-Oxo-3-hydroxy-4-phosphobutanoate <=> O-Phospho-4-hydroxy-L-threonine. O-Phospho-4-hydroxy-L-threonine + 2-Oxoglutarate <=> 2-Oxo-3-hydroxy-4-phosphobutanoate + L-Glutamate (R05085, EC 2.6.1.52). Catalysed by phosphoserine aminotransferase: AFL94_02665.
- D-Ribose 5-phosphate + D-Glyceraldehyde 3-phosphate + L-Glutamine => Pyridoxal phosphate. D-Ribose 5-phosphate + D-Glyceraldehyde 3-phosphate + L-Glutamine <=> Pyridoxal phosphate + L-Glutamate + 3 H2O + Orthophosphate (R10089, EC 4.3.3.6). Catalysed by pyridoxal 5'-phosphate synthase pdxS subunit: AFL94_09105; pyridoxal 5'-phosphate synthase pdxT subunit: AFL94_09075.
- O-Phospho-4-hydroxy-L-threonine => 4-Hydroxy-L-threonine. O-Phospho-4-hydroxy-L-threonine + H2O <=> 4-Hydroxy-L-threonine + Orthophosphate (R05086, EC 4.2.3.1). Catalysed by threonine synthase: AFL94_05940.
- Pyridoxal => Pyridoxal phosphate. ATP + Pyridoxal <=> ADP + Pyridoxal phosphate (R00174, EC 2.7.1.35). Catalysed by pyridoxine kinase: AFL94_01815, AFL94_17400.
- Pyridoxine => Pyridoxine phosphate. ATP + Pyridoxine <=> ADP + Pyridoxine phosphate (R01909, EC 2.7.1.35). Catalysed by pyridoxine kinase: AFL94_01815, AFL94_17400.
- Pyridoxamine => Pyridoxamine phosphate. ATP + Pyridoxamine <=> ADP + Pyridoxamine phosphate (R02493, EC 2.7.1.35). Catalysed by pyridoxine kinase: AFL94_01815, AFL94_17400.

This pathway is Vitamin B6 metabolism - Arthrobacter sp. 'calajunan' LS16.
KEGG pathway arl00750
Class: Metabolism > Metabolism of cofactors and vitamins

Modules complete in this genome:
- Pyridoxal phosphate biosynthesis, R5P + glyceraldehyde-3P + glutamine => pyridoxal-P (M00916)
